Exchange/demand reaction in Enterococcus faecalis SS 7
Subsystem of AGORA2 Enterococcus faecalis SS 7, a genome-scale metabolic model of Enterococcus faecalis SS 7, version 2.01. It holds 181 reactions and 118 genes.

- ATP + Water → ADP + proton + hydrogenphosphate in the cytosol. Demand for ATP, Cytosolic, no gene assigned.
- → DNA replication in the cytosol. DNA replication, encoded by WO3_RS16865 and unknown gene and WO3_RS03795 and WO3_RS08315 and WO3_RS10425 and WO3_RS16990 and WO3_RS10900 and WO3_RS03815 and WO3_RS10510 and unknown gene and WO3_RS15310 and WO3_RS06615 and WO3_RS03810 and WO3_RS15215 and WO3_RS13920 and WO3_RS10505 and WO3_RS10565 and (WO3_RS09530 or WO3_RS07485) and (WO3_RS18075 or WO3_RS17855 or WO3_RS18510 or WO3_RS03825) and WO3_RS11060 and WO3_RS03790 and WO3_RS10905 and WO3_RS06620.
- → Protein biosynthesis in the cytosol. Protein biosynthesis, encoded by WO3_RS08740 and WO3_RS13360 and WO3_RS07735 and WO3_RS06630 and WO3_RS15000 and WO3_RS04570 and WO3_RS04635 and WO3_RS08735 and WO3_RS03820 and WO3_RS04585 and WO3_RS04480 and WO3_RS04785 and WO3_RS04550 and WO3_RS16980 and WO3_RS03830 and WO3_RS04595 and WO3_RS17520 and (WO3_RS15070 or WO3_RS15415 or WO3_RS17305) and WO3_RS06635 and WO3_RS04565 and WO3_RS10055 and WO3_RS07655 and WO3_RS16720 and WO3_RS15425 and WO3_RS06640 and WO3_RS04000 and WO3_RS14030 and WO3_RS08335 and WO3_RS09010 and WO3_RS04810 and WO3_RS04545 and WO3_RS04560 and WO3_RS12270 and WO3_RS07935 and (WO3_RS13225 or WO3_RS14835) and WO3_RS04630 and WO3_RS04610 and WO3_RS04525 and WO3_RS11965 and (WO3_RS04230 or WO3_RS03580) and (WO3_RS17300 or WO3_RS04580) and WO3_RS04590 and WO3_RS04555 and WO3_RS16945 and WO3_RS03785 and WO3_RS04650 and WO3_RS04530 and (WO3_RS11490 or WO3_RS06185) and WO3_RS03990 and WO3_RS04520 and WO3_RS07660 and WO3_RS17515 and WO3_RS04640 and WO3_RS15010 and WO3_RS04600 and WO3_RS04485 and WO3_RS13765 and WO3_RS11280 and WO3_RS16695 and WO3_RS04605 and WO3_RS13715 and WO3_RS04515 and WO3_RS08105 and WO3_RS15005 and WO3_RS13720 and WO3_RS03840 and WO3_RS04535 and WO3_RS16090 and WO3_RS07115 and unknown gene and WO3_RS13905 and WO3_RS07925 and WO3_RS04575 and WO3_RS12275 and WO3_RS04510 and WO3_RS13685 and WO3_RS04540.
- → RNA transcription in the cytosol. RNA transcription, encoded by WO3_RS16870 and WO3_RS09115 and WO3_RS17550 and WO3_RS10430 and WO3_RS04645 and WO3_RS10600 and WO3_RS17545 and WO3_RS11970 and WO3_RS03780 and WO3_RS09120 and unknown genes and WO3_RS09480.
Boundary reactions, cytosol, leaves the system: 2-(Hydroxymethyl)phenol; 4-Hydroxy-benzyl alcohol; 5-deoxyribose; 5-Methylthio-D-ribose; glycolaldehyde; Hydroquinone; Sodium; teichuronic acid (GlcA + GalNac, 45 repeating unit).
Boundary reactions, cytosol, both ways: 4,5-dihydroxy-2,3-pentanedione; Produced biomass; Peptidoglycan polymer (n-1 subunits).
Boundary reactions, extracellular space, both ways: 1,5-Diaminopentane; 2-Oxobutanoate; L-dopa; 4-Aminobenzoate; 4-Amino-5-hydroxymethyl-2-methylpyrimidine; 5-Fluorouracil; 5-Methyltetrahydrofolate; 7-Aminoclonazepam; Acetate; Acetaldehyde; N-acetyl-D-glucosamine; (R)-Acetoin; Adenine; Adenosine; Adenosylcobalamin; L-alanine; L-alanyl-L-aspartate; L-alanyl-L-glutamine; L-alanyl-L-glutamate; L-alanylglycine; L-alanyl-L-histidine; L-alanyl-L-leucine; L-alanyl-L-threonine; Allantoin; 7-Amino Nitrozepam; L-arabinose; Arbutin; L-arginine; Arsenobetaine; L-asparagine; L-aspartate; Biotin; calcium(2+); Cob(I)alamin; Cob(II)alamin; Cadmium; cellobiose; L-cysteinylglycine; Chloramphenicol; Choline; Choline sulfate; Citrate; Chloride; Carbon dioxide; Co2+; L-Carnitine; cytosine; crotonobetaine; Cu2+; L-cysteine; Clonazepam; Gemcitabine; 2,2-Difluorodeoxyuridine; Dopamine; 2-deoxy-D-ribose; Ethanolamine; Ethanol; 5-Fluorocytosine; Fe2+; Fe3+; Ferrichrome; Folate; Formate; D-Fructose; D-Galactose; galactitol; D-Glucosamine; gamma-butyrobetaine; D-glucose; D-gluconate; L-glutamine; L-glutamate; Glycine; Glycyl-L-asparagine; Glycyl-L-aspartate; glycine betaine; Glycerol; Gly-Cys; Glycyl-L-glutamine; Glycyl-L-glutamate; Glycylleucine; Glycyl-L-methionine; Glycylphenylalanine; Glycylproline; Glycyl-L-tyrosine; Guanine; proton; Water; Hydrogen sulfide; Hg2+; L-histidine; Hypoxanthine; L-isoleucine; potassium; Kestose (2 fru, 1 glc inulin-type fructo-oligosaccharide); Kestopentaose (4 fru, 1 glc inulin-type fructo-oligosaccharide); Kestotetraose (3 fru, 1 glc inulin-type fructo-oligosaccharide); D-lactate; L-lactate; Lactulose; Lactose; L-leucine; L-lysine; L-malate; Maltose; Maltohexaose; maltotriose; D-Mannose; D-Methionine; L-methionine; L-methionyl-L-alanine; L-methionine-R-sulfoxide; L-Methionine Sulfoxide; magnesium; Mn2+; D-Mannitol; Menaquinone 7; Menaquinone 8; Sodium; Nicotinate; Nitrosochloramphenicol; Ammonium; NMN; Nitrite; Nitrate; Nitrazepam, Benzalin, Neozepam; O2; Ornithine; Lead; L-phenylalanine; Protoheme; hydrogenphosphate; (R)-Pantothenate; Diphosphate; L-proline; Putrescine; Pyridoxamine; Pyridoxal; Pyridoxine; Pyruvate; Ubiquinone-8; R406; R788 (Fostamatinib); D-ribose; Riboflavin; Salicin; D-glucitol; L-serine; sulfate; Spermidine.
Boundary reactions, extracellular space, both ways: Succinate; Sucrose; 5,6,7,8-Tetrahydrofolate; Thiamin; L-threonine; trimethylamine; Trimethylamine N-oxide; Trehalose; L-tryptophan; Tyramine; L-tyrosine; uracil; Urea; L-valine; Xanthine; Zinc.

Genes: WO3_RS16865, WO3_RS03795, WO3_RS08315, WO3_RS10425, WO3_RS16990, WO3_RS10900, WO3_RS03815, WO3_RS10510, WO3_RS15310, WO3_RS06615, WO3_RS03810, WO3_RS15215, WO3_RS13920, WO3_RS10505, WO3_RS10565, WO3_RS09530, WO3_RS07485, WO3_RS18075, WO3_RS17855, WO3_RS18510, WO3_RS03825, WO3_RS11060, WO3_RS03790, WO3_RS10905, WO3_RS06620, WO3_RS08740, WO3_RS13360, WO3_RS07735, WO3_RS06630, WO3_RS15000, WO3_RS04570, WO3_RS04635, WO3_RS08735, WO3_RS03820, WO3_RS04585, WO3_RS04480, WO3_RS04785, WO3_RS04550, WO3_RS16980, WO3_RS03830, WO3_RS04595, WO3_RS17520, WO3_RS15070, WO3_RS15415, WO3_RS17305, WO3_RS06635, WO3_RS04565, WO3_RS10055, WO3_RS07655, WO3_RS16720, WO3_RS15425, WO3_RS06640, WO3_RS04000, WO3_RS14030, WO3_RS08335, WO3_RS09010, WO3_RS04810, WO3_RS04545, WO3_RS04560, WO3_RS12270, WO3_RS07935, WO3_RS13225, WO3_RS14835, WO3_RS04630, WO3_RS04610, WO3_RS04525, WO3_RS11965, WO3_RS04230, WO3_RS03580, WO3_RS17300, WO3_RS04580, WO3_RS04590, WO3_RS04555, WO3_RS16945, WO3_RS03785, WO3_RS04650, WO3_RS04530, WO3_RS11490, WO3_RS06185, WO3_RS03990, WO3_RS04520, WO3_RS07660, WO3_RS17515, WO3_RS04640, WO3_RS15010, WO3_RS04600, WO3_RS04485, WO3_RS13765, WO3_RS11280, WO3_RS16695, WO3_RS04605, WO3_RS13715, WO3_RS04515, WO3_RS08105, WO3_RS15005, WO3_RS13720, WO3_RS03840, WO3_RS04535, WO3_RS16090, WO3_RS07115, WO3_RS13905, WO3_RS07925, WO3_RS04575, WO3_RS12275, WO3_RS04510, WO3_RS13685, WO3_RS04540, WO3_RS16870, WO3_RS09115, WO3_RS17550, WO3_RS10430, WO3_RS04645, WO3_RS10600, WO3_RS17545, WO3_RS11970, WO3_RS03780, WO3_RS09120, WO3_RS09480